Nitrogen cycle - Saccharolobus solfataricus SARC-C
KEGG pathway ssof01310
Organism: Saccharolobus solfataricus SARC-C (Prokaryotes > Archaea > Thermoproteota > Saccharolobus)
The steps and any description are KEGG's general ones. This genome's genes are matched to them by orthology.
Class: Pathway map

[Reactions]
- Nitric oxide => Nitrous oxide. 2 Nitric oxide + 2 Ferrocytochrome c + 2 H+ <=> Nitrous oxide + 2 Ferricytochrome c + H2O (R00294, EC 1.7.2.5). Catalysed by nitric oxide reductase subunit B: SULC_2425.
